One subsystem of The Consensus Genome-Scale Metabolic Model of Yeast (hongzhonglu/digital_cell_course), a genome-scale metabolic model of Saccharomyces cerevisiae S288C: 13 reactions and 10 genes.

1. hydroxymethylglutaryl CoA reductase, EC 1.1.1.34
   3-hydroxy-3-methylglutaryl-CoA + 2 H+ + 2 NADPH => (R)-mevalonate + CoA + 2 NADP(+)  (cytoplasm)
   Genes: HMG2 or HMG1
   Note: alternative MetaNetX ID MNXR100659 (PR #220)

2. mevalonate kinase (atp), EC 2.7.1.36
   (R)-mevalonate + ATP => (R)-5-phosphomevalonic acid + ADP + H+  (cytoplasm)
   Genes: ERG12

3. phosphomevalonate kinase, EC 2.7.4.2
   (R)-5-phosphomevalonic acid + ATP => (R)-5-diphosphomevalonic acid + ADP  (cytoplasm)
   Genes: ERG8

4. mevalonate pyrophoshate decarboxylase, EC 4.1.1.33
   (R)-5-diphosphomevalonic acid + ATP => ADP + CO2 + isopentenyl diphosphate + phosphate  (cytoplasm)
   Genes: MVD1

5. dimethylallyltranstransferase, EC 2.5.1.1, 2.5.1.10
   isopentenyl diphosphate + prenyl diphosphate(3-) => diphosphate + geranyl diphosphate  (cytoplasm)
   Genes: ERG20

6. geranyltranstransferase, EC 2.5.1.1, 2.5.1.10
   geranyl diphosphate + isopentenyl diphosphate => farnesyl diphosphate + diphosphate  (cytoplasm)
   Genes: ERG20

7. isopentenyl-diphosphate D-isomerase, EC 5.3.3.2
   isopentenyl diphosphate <=> prenyl diphosphate(3-)  (cytoplasm)
   Genes: IDI1

8. mevalonate kinase (ctp), EC 2.7.1.36
   (R)-mevalonate + CTP => (R)-5-phosphomevalonic acid + CDP + H+  (cytoplasm)
   Genes: ERG12

9. mevalonate kinase (gtp), EC 2.7.1.36
   (R)-mevalonate + GTP => (R)-5-phosphomevalonic acid + GDP + H+  (cytoplasm)
   Genes: ERG12

10. mevalonate kinase (UTP), EC 2.7.1.36
   (R)-mevalonate + UTP => (R)-5-phosphomevalonic acid + H+ + UDP  (cytoplasm)
   Genes: ERG12

11. hydroxymethylglutaryl CoA synthase, EC 2.3.3.10
   acetoacetyl-CoA + acetyl-CoA + H2O => 3-hydroxy-3-methylglutaryl-CoA + CoA + H+  (mitochondrion)
   Genes: ERG13

12. trans-pentaprenyltranstransferase, EC 2.5.1.-
   isopentenyl diphosphate + pentaprenyl diphosphate => diphosphate + hexaprenyl diphosphate  (mitochondrion)
   Genes: COQ1
   Evidence: PMID 2198286

13. S-Adenosyl-L-methionine:protein-C-terminal-S-farnesyl-L-cysteine O-methyltransferase, EC 2.1.1.100
   S-adenosyl-L-methionine + Protein C-terminal S-farnesyl-L-cysteine <=> S-adenosyl-L-homocysteine + Protein C-terminal S-farnesyl-L-cysteine methyl ester  (cytoplasm)
   Genes: STE14
   Note: added after new annotation (PR #142)

Subsystem: Terpenoid backbone biosynthesis